Nitrogen metabolism in an organism or community that the file does not name
Subsystem of Methylacidiphylum fumariolicum Pic - GEMv1.0.2 (asaldivar93/teaching_m_models), a genome-scale metabolic model of an organism or community that the file does not name. It holds 6 reactions and 9 genes.
The model file names no subsystems; reactions are grouped by the subsystem or pathway that their identifiers have in BiGG, VMH, KEGG or MetaCyc, so a group may be only a fragment of its pathway.

1. Carboxylic acid dissociation (H2CO3D), EC 4.2.1.1
   hydrogencarbonate + H+ <=> CO2 + H2O  (cytosol)
   Genes: KZZ20_RS03490

2. Cyanate lyase (CYNL)
   cyanate + hydrogencarbonate + H+ => carbamate + CO2  (cytosol)
   Genes: cynS [KZZ20_RS06850]

3. Nitrogenase (NIT1c), EC 1.18.6.1
   16 ATP + N2 + 8 a reduced ferredoxin [iron-sulfur] cluster + 16 H2O => 16 ADP + 2 ammonium + H2 + 8 an oxidized ferredoxin [iron-sulfur] cluster + 6 H+ + 16 phosphate  (cytosol)
   Genes: nifH [KZZ20_RS05825] or nifD [KZZ20_RS05830] or nifK [KZZ20_RS05835]

4. Nitrate reductase (NADH) (NITR), EC 1.7.1.2
   H+ + NADH + Nitrate => H2O + NAD+ + nitrite  (cytosol)
   Genes: KZZ20_RS08600

5. Nitrite reductase (NO-forming) (NITR_NOpp), EC 1.7.2.1
   a reduced c-type cytochrome + 2 H+ + nitrite <=> an oxidized c-type cytochrome + H2O + Nitric oxide  (periplasm)
   Genes: KZZ20_RS02495

6. Nitric oxide reductase (NORpp), EC 1.7.2.5
   2 H+ + 2 Nitric oxide + 2 a reduced c-type cytochrome <=> H2O + Nitrous oxide + 2 an oxidized c-type cytochrome  (periplasm)
   Genes: KZZ20_RS05150 and KZZ20_RS05145